# Thiamine metabolism - Calothrix sp. PCC 7507
KEGG pathway calo00730
Organism: Calothrix sp. PCC 7507 (Prokaryotes > Bacteria > Cyanobacteriota > Calothrix)
Derived from the reference map by orthology, which does not show that the pathway is active here.
Class: Metabolism > Metabolism of cofactors and vitamins

## Thiamine biosynthesis, prokaryotes, AIR (+ DXP/tyrosine) => TMP/TPP (module M00127, partly present)
(1) Sulfur-carrier protein => Adenylyl-[sulfur-carrier protein]. Reaction R07459. No gene is listed for this step.
(2) Adenylyl-[sulfur-carrier protein] => Thiocarboxy-[sulfur-carrier protein]. Reaction R07461. No gene is listed for this step.
(3) New starting compound: L-Tyrosine => Iminoglycine. Reaction R10246. No gene is listed for this step.
(4) 1-Deoxy-D-xylulose 5-phosphate + Iminoglycine + Thiocarboxy-[sulfur-carrier protein] => 2-[(2R,5Z)-2-Carboxy-4-methylthiazol-5(2H)-ylidene]ethyl phosphate. 1-Deoxy-D-xylulose 5-phosphate + Iminoglycine + Thiocarboxy-[sulfur-carrier protein] <=> 2-[(2R,5Z)-2-Carboxy-4-methylthiazol-5(2H)-ylidene]ethyl phosphate + Sulfur-carrier protein + 2 H2O (R10247, EC 2.8.1.10). Catalysed by thiazole synthase: Cal7507_2426.
(5) 2-[(2R,5Z)-2-Carboxy-4-methylthiazol-5(2H)-ylidene]ethyl phosphate => 2-(2-Carboxy-4-methylthiazol-5-yl)ethyl phosphate. Reaction R09977. No gene is listed for this step.
(6) New starting compound: Aminoimidazole ribotide => 4-Amino-2-methyl-5-(phosphooxymethyl)pyrimidine. Aminoimidazole ribotide + S-Adenosyl-L-methionine <=> 4-Amino-2-methyl-5-(phosphooxymethyl)pyrimidine + 5'-Deoxyadenosine + L-Methionine + Formate + CO (R03472, EC 4.1.99.17). Catalysed by phosphomethylpyrimidine synthase: Cal7507_5362.
(7) 4-Amino-2-methyl-5-(phosphooxymethyl)pyrimidine => 4-Amino-5-hydroxymethyl-2-methylpyrimidine diphosphate. ATP + 4-Amino-2-methyl-5-(phosphooxymethyl)pyrimidine <=> ADP + 4-Amino-5-hydroxymethyl-2-methylpyrimidine diphosphate (R04509, EC 2.7.4.7). Catalysed by hydroxymethylpyrimidine/phosphomethylpyrimidine kinase: Cal7507_5379.
(8) 4-Amino-5-hydroxymethyl-2-methylpyrimidine diphosphate + 2-(2-Carboxy-4-methylthiazol-5-yl)ethyl phosphate => Thiamin monophosphate. 4-Amino-5-hydroxymethyl-2-methylpyrimidine diphosphate + 2-(2-Carboxy-4-methylthiazol-5-yl)ethyl phosphate <=> Thiamin monophosphate + Diphosphate + CO2 (R10712, EC 2.5.1.3). Catalysed by thiamine-phosphate pyrophosphorylase: Cal7507_1301.
(9) Thiamin monophosphate => Thiamin diphosphate. ATP + Thiamin monophosphate <=> ADP + Thiamin diphosphate (R00617, EC 2.7.4.16). Catalysed by thiamine-monophosphate kinase: Cal7507_0038.

## Thiamine salvage pathway, HMP/HET => TMP (module M00899, partly present)
(1) 5-(2-Hydroxyethyl)-4-methylthiazole => 4-Methyl-5-(2-phosphooxyethyl)thiazole. Reaction R04448. No gene is listed for this step.
(2) New starting compound: 4-Amino-5-hydroxymethyl-2-methylpyrimidine => 4-Amino-2-methyl-5-(phosphooxymethyl)pyrimidine. ATP + 4-Amino-5-hydroxymethyl-2-methylpyrimidine <=> ADP + 4-Amino-2-methyl-5-(phosphooxymethyl)pyrimidine (R03471, EC 2.7.1.49). Catalysed by hydroxymethylpyrimidine/phosphomethylpyrimidine kinase: Cal7507_5379.
(3) 4-Amino-2-methyl-5-(phosphooxymethyl)pyrimidine => 4-Amino-5-hydroxymethyl-2-methylpyrimidine diphosphate. Reaction R04509 (Cal7507_5379), as in step 7 of module M00127.
(4) 4-Amino-5-hydroxymethyl-2-methylpyrimidine diphosphate + 4-Methyl-5-(2-phosphooxyethyl)thiazole => Thiamin monophosphate. 4-Amino-5-hydroxymethyl-2-methylpyrimidine diphosphate + 4-Methyl-5-(2-phosphooxyethyl)thiazole <=> Diphosphate + Thiamin monophosphate (R03223, EC 2.5.1.3). Catalysed by thiamine-phosphate pyrophosphorylase: Cal7507_1301.

## Further reactions
  Thiamin monophosphate => Thiamine. Thiamin monophosphate + H2O <=> Thiamine + Orthophosphate (R02135, EC 3.1.3.1, 3.1.3.100). Catalysed by alkaline phosphatase: Cal7507_1562; ribosome biogenesis GTPase / thiamine phosphate phosphatase: Cal7507_1849.
  Thiamin diphosphate => Thiamin monophosphate. Thiamin diphosphate + H2O <=> Thiamin monophosphate + Orthophosphate (R00615, EC 3.6.1.-). Catalysed by ribosome biogenesis GTPase / thiamine phosphate phosphatase: Cal7507_1849.
  Thiamin diphosphate => Thiamin triphosphate. Thiamin diphosphate + ADP <=> Thiamin triphosphate + AMP (R11319, EC 2.7.4.3). Catalysed by adenylate kinase: Cal7507_0217, Cal7507_3502.
  Thiamine => 4-Amino-5-hydroxymethyl-2-methylpyrimidine + 5-(2-Hydroxyethyl)-4-methylthiazole. Thiamine + H2O <=> 4-Amino-5-hydroxymethyl-2-methylpyrimidine + 5-(2-Hydroxyethyl)-4-methylthiazole + H+ (R02133, EC 3.5.99.2). Catalysed by thiaminase (transcriptional activator TenA): Cal7507_3305.
  4-Amino-5-aminomethyl-2-methylpyrimidine => 4-Amino-5-hydroxymethyl-2-methylpyrimidine. 4-Amino-5-aminomethyl-2-methylpyrimidine + H2O <=> 4-Amino-5-hydroxymethyl-2-methylpyrimidine + Ammonia (R09993, EC 3.5.99.2). Catalysed by thiaminase (transcriptional activator TenA): Cal7507_3305.
  D-Glyceraldehyde 3-phosphate + Pyruvate => 1-Deoxy-D-xylulose 5-phosphate. Pyruvate + D-Glyceraldehyde 3-phosphate <=> 1-Deoxy-D-xylulose 5-phosphate + CO2 (R05636, EC 2.2.1.7). Catalysed by 1-deoxy-D-xylulose-5-phosphate synthase: Cal7507_1863.
  [Enzyme]-cysteine + L-Cysteine => [Enzyme]-S-sulfanylcysteine. [Enzyme]-cysteine + L-Cysteine <=> [Enzyme]-S-sulfanylcysteine + L-Alanine (R07460, EC 2.8.1.7). Catalysed by cysteine desulfurase: Cal7507_0079, Cal7507_0572, Cal7507_3103, Cal7507_4946.
